One subsystem of I46 (AGStecher/OMM12-Resource), a genome-scale metabolic model of [Clostridium] innocuum: 7 reactions and 3 genes.

reaction | equation | compartment | EC | gene rule | PMID
L-Cysteine hydrogen-sulfide-lyase (deaminating; pyruvate-forming) | H2O + L-Cysteine -> H+ + Pyruvate + NH3 + H2S | cytosol | 4.4.1.13, 4.4.1.6, 4.4.1.8 | QQR25940_1 or QQR26021_1 or QQR27932_1 | -
L-Cystine L-Cysteine-lyase (deaminating) | H2O + L-Cystine <-> Pyruvate + NH3 + Thiocysteine | cytosol | 4.4.1.13, 4.4.1.6, 4.4.1.8 | QQR25940_1 or QQR26021_1 or QQR27932_1 | -
Cystathionine L-homocysteine-lyase (deaminating) | H2O + Cystathionine -> Pyruvate + NH3 + Homocysteine | cytosol | 4.4.1.13, 4.4.1.6, 4.4.1.8 | QQR25940_1 or QQR26021_1 or QQR27932_1 | -
Selenocystathionine L-homocysteine-lyase (deaminating) | H2O + Selenocystathionine -> Pyruvate + NH3 + Selenohomocysteine | cytosol | 4.4.1.13, 4.4.1.6, 4.4.1.8 | QQR25940_1 or QQR26021_1 or QQR27932_1 | -
S-Alkyl-L-cysteine alkylthiol-lyase (deaminating) | H2O + H+ + S-Alkyl-L-cysteine -> Pyruvate + NH3 + Alkyl thiol | cytosol | 4.4.1.13, 4.4.1.6, 4.4.1.8 | QQR25940_1 or QQR26021_1 or QQR27932_1 | -
RS-CH2-CH(NH3+)COO- thiol-lyase (deaminating) | H2O + H+ + S-Aryl-L-cysteine -> Pyruvate + NH3 + RSH | cytosol | 4.4.1.13, 4.4.1.6, 4.4.1.8 | QQR25940_1 or QQR26021_1 or QQR27932_1 | -
L-cystathionine L-homocysteine-lyase (deaminating; pyruvate-forming) | H2O + (2R)-2-azaniumyl-4-{[(2R)-2-azaniumyl-2-carboxylatoethyl]sulfanyl}butanoate -> Pyruvate + NH3 + Homocysteine | cytosol | 4.4.1.13, 4.4.1.6, 4.4.1.8 | QQR25940_1 or QQR26021_1 or QQR27932_1 | -

Genes: QQR25940_1, QQR26021_1, QQR27932_1

Subsystem: glucosinolate biosynthesis from trihomomethionine